Pseudomonas_SEED_model (Devlin-Moyer/macaw): Primary bile acid biosynthesis
Organism: Pseudomonas putida KT2440
7 reactions and 6 genes.
The model file names no subsystems; reactions are grouped by the subsystem or pathway that their identifiers have in BiGG, VMH, KEGG or MetaCyc, so a group may be only a fragment of its pathway.

reaction | equation | compartment | EC | gene rule | PMID
rxn02796_c0: chenodeoxycholoyltaurine amidohydrolase | H2O + Taurochenodeoxycholate ⇌ Taurine + Chenodiol | cytosol_0 | 3.5.1.24, 3.5.1.74 | PP_0130 or PP_4897 | -
rxn02015_c0: Taurocholate amidohydrolase | H2O + Taurocholate ⇌ Taurine + Cholate | cytosol_0 | 3.5.1.24 | PP_0130 or PP_4897 | -
rxn05049_c0: choloyl-CoA hydrolase | H2O + Choloyl-CoA ⇌ CoA + 2 H+ + Cholate | cytosol_0 | 3.1.2.27 | PP_1412 or PP_3491 | -
rxn04068_c0: Glycocholate amidohydrolase | H2O + Glycocholate ⇌ Glycine + Cholate | cytosol_0 | 3.5.1.24 | PP_4897 or PP_0130 | -
rxn02795_c0: Glycochenodeoxycholate amidohydrolase | H2O + Glycochenodeoxycholate ⇌ Glycine + Chenodiol | cytosol_0 | 3.5.1.24 | PP_0130 or PP_4897 | -
rxn03289_c0: 3alpha 7alpha 12alpha 24 tetrahydroxy 5beta cholestanoyl CoA NAD plus oxidoreductase | NAD + 3alpha,7alpha,12alpha,24-Tetrahydroxy-5beta-cholestanoyl-CoA ⇌ NADH + H+ + 3alpha,7alpha,12alpha-Trihydroxy-5beta-24-oxocholestanoyl-CoA | cytosol_0 | 1.1.1.35 | PP_2047 or PP_2136 | -
rxn03287_c0: 3alpha 7alpha 24 trihydroxy 5beta cholestanoyl CoA NAD plus oxidoreductase | NAD + 3alpha,7alpha,24-Trihydroxy-5beta-cholestanoyl-CoA ⇌ NADH + H+ + 3alpha,7alpha-Dihydroxy-5beta-24-oxocholestanoyl-CoA | cytosol_0 | 1.1.1.35 | PP_2136 or PP_2047 | -